Phosphatidylcholine Biosynthesis PC(20:5(5Z,8Z,11Z,14Z,17Z)/18:1(9Z)) (PW151976)

Organism: Bos taurus
Category: Metabolic
Propagated by homology from PW015644

Summary
Phosphatidylcholines (PC) are a class of phospholipids that incorporate a phosphocholine headgroup into a diacylglycerol backbone. They are the most abundant phospholipid in eukaryotic cell membranes and has both structural and signalling roles. In eukaryotes, there exist two phosphatidylcholine biosynthesis pathways: the Kennedy pathway and the methylation pathway. The Kennedy pathway begins with the direct phosphorylation of free choline into phosphocholine followed by conversion into CDP-choline and subsequently phosphatidylcholine. It is the major synthesis route in animals. The methylation pathway involves the 3 successive methylations of phosphatidylethanolamine to form phosphatidylcholine. The first reaction of the Kennedy pathway involves the cytosol-localized enzyme choline/ethanolamine kinase catalyzing the conversion of choline into phosphocholine. Second, choline-phosphate cytidylyltransferase, localized to the endoplasmic reticulum membrane, catalyzes the conversion of phosphocholine to CDP-choline. Last, choline/ethanolaminephosphotransferase catalyzes phosphatidylcholine biosynthesis from CDP-choline. It requires either magnesium or manganese ions as cofactors. A parallel Kennedy pathway forms phosphatidylethanolamine from ethanolamine - the only difference being a different enzyme, ethanolamine-phosphate cytidylyltransferase, catalyzing the second step. Phosphatidylethanolamine is also synthesized from phosphatidylserine in the mitochondrial membrane by phosphatidylserine decarboxylase. Phosphatidylethanolamine funnels into the methylation pathway in which phosphatidylethanolamine N-methyltransferase (PEMT) then catalyzes three sequential N-methylation steps to convert phosphatidylethanolamine to phosphatidylcholine. PEMT uses S-adenosyl-L-methionine as a methyl donor.

Reactions among these elements
1. Ethanolamine + Adenosine triphosphate => O-Phosphoethanolamine + Adenosine diphosphate + Hydrogen Ion; enzyme: Choline/ethanolamine kinase
2. Cytidine triphosphate + O-Phosphoethanolamine => Pyrophosphate + CDP-ethanolamine; enzyme: Ethanolamine-phosphate cytidylyltransferase (PCYT2)
3. CDP-ethanolamine + DG(20:5(5Z,8Z,11Z,14Z,17Z)/18:1(9Z)/0:0) => Cytidine monophosphate + PE(20:5(5Z,8Z,11Z,14Z,17Z)/18:1(9Z)); enzyme: Choline/ethanolaminephosphotransferase
4. S-Adenosylmethionine + PE(20:5(5Z,8Z,11Z,14Z,17Z)/18:1(9Z)) => S-Adenosylhomocysteine + PE-NMe(20:5(5Z,8Z,11Z,14Z,17Z)/18:1(9Z)); enzyme: Phosphatidylethanolamine N-methyltransferase
5. PE-NMe(20:5(5Z,8Z,11Z,14Z,17Z)/18:1(9Z)) + S-Adenosylmethionine => PE-NMe2(20:5(5Z,8Z,11Z,14Z,17Z)/18:1(9Z)) + S-Adenosylhomocysteine; enzyme: Phosphatidylethanolamine N-methyltransferase
6. S-Adenosylmethionine + PE-NMe2(20:5(5Z,8Z,11Z,14Z,17Z)/18:1(9Z)) => S-Adenosylhomocysteine + PC(20:5(5Z,8Z,11Z,14Z,17Z)/18:1(9Z)); enzyme: Phosphatidylethanolamine N-methyltransferase
7. Choline + Adenosine triphosphate => Phosphorylcholine + Adenosine diphosphate; enzyme: Choline/ethanolamine kinase
8. Phosphorylcholine + Cytidine triphosphate + Hydrogen Ion => CDP-Choline + Pyrophosphate; enzyme: Choline-phosphate cytidylyltransferase (PCYT2)
9. CDP-Choline + DG(20:5(5Z,8Z,11Z,14Z,17Z)/18:1(9Z)/0:0) => Cytidine monophosphate + Hydrogen Ion + PC(20:5(5Z,8Z,11Z,14Z,17Z)/18:1(9Z)); enzyme: Choline/ethanolaminephosphotransferase
10. Phosphorylcholine => CDP-Choline; enzyme: Choline-phosphate cytidylyltransferase A (PCYT2)
11. PS(20:5(5Z,8Z,11Z,14Z,17Z)/18:1(9Z)) => PE(20:5(5Z,8Z,11Z,14Z,17Z)/18:1(9Z)) + Carbon dioxide; enzyme: Phosphatidylserine decarboxylase

Proteins
Ethanolamine-phosphate cytidylyltransferase (PCYT2, Q5EA75); Phosphatidylethanolamine N-methyltransferase (PEMT, Q7YRH6); Choline-phosphate cytidylyltransferase; Choline/ethanolamine kinase; Choline/EthanolaminePhosphoTransferase

Genes in the diagram
CHKA, CHPT1

Metabolites
Adenosine diphosphate; Adenosine triphosphate; Carbon dioxide; CDP-Choline; CDP-ethanolamine; Choline; Cytidine monophosphate; Cytidine triphosphate; DG(20:5(5Z,8Z,11Z,14Z,17Z)/18:1(9Z)/0:0); Ethanolamine; Hydrogen Ion; O-Phosphoethanolamine; PC(20:5(5Z,8Z,11Z,14Z,17Z)/18:1(9Z)); PE(20:5(5Z,8Z,11Z,14Z,17Z)/18:1(9Z)); PE-NMe(20:5(5Z,8Z,11Z,14Z,17Z)/18:1(9Z)); PE-NMe2(20:5(5Z,8Z,11Z,14Z,17Z)/18:1(9Z)); Phosphorylcholine; PS(20:5(5Z,8Z,11Z,14Z,17Z)/18:1(9Z)); Pyrophosphate; S-Adenosylhomocysteine; S-Adenosylmethionine